Path2Models BMID000000141181: Aminoacyl-tRNA biosynthesis
Organism: Corynebacterium diphtheriae (strain ATCC 700971 / NCTC 13129 / Biotype gravis)
22 reactions and 25 genes.
The model assigns no subsystems; reactions are grouped by the KEGG pathway of their KEGG reaction, so a group may be only a fragment of its pathway. Arrows are two-way because the pipeline did not curate directions.

- (6S)-5,6,7,8-tetrahydrofolate + N-formylmethionyl-tRNA(fMet) <-> 10-formyltetrahydrofolate(2-) + Met-tRNA(Met) in the intracellular. 10-Formyltetrahydrofolate:L-methionyl-tRNA N-formyltransferase (EC 2.1.2.9), encoded by DIP1322.
- H(+) + diphosphate(3-) + AMP + Met-tRNA(Met) <-> ATP + L-methionine zwitterion + tRNA(Met) in the intracellular. L-Methionine:tRNAMet ligase (AMP-forming) (EC 6.1.1.10), encoded by DIP0872.
- H(+) + ATP + L-cysteine zwitterion + tRNA(Cys) <-> diphosphate(3-) + AMP + L-cysteinyl-tRNA(Cys) in the intracellular. L-Cysteine:tRNA(Cys) ligase (AMP-forming) (EC 6.1.1.16), encoded by DIP1971.
- ATP + L-glutamate + tRNA(Glu) <-> diphosphate(3-) + AMP + L-glutamyl-tRNA(Glu) in the intracellular. L-glutamate:tRNA(Glu) ligase (AMP-forming) (EC 6.1.1.17, 6.1.1.24), encoded by DIP0252 or DIP1115.
- H2O + ATP + L-glutamine zwitterion + L-glutamyl-tRNA(Glu) <-> 2 H(+) + ADP + L-glutamate + Gln-tRNA(Gln) + phosphate in the intracellular. Glu-tRNA(Gln):L-glutamine amido-ligase(ADP-forming) (EC 6.3.5.7), encoded by DIP1079 or DIP1080 or DIP1089.
- H2O + ATP + L-glutamine zwitterion + L-aspartyl-tRNA(Asn) <-> 2 H(+) + ADP + L-glutamate + Asn-tRNA(Asn) + phosphate in the intracellular. Asp-tRNA(Asn):L-glutamine amido-ligase (ADP-forming) (EC 6.3.5.6), encoded by DIP1079 or DIP1080 or DIP1089.
- H(+) + diphosphate(3-) + AMP + L-isoleucyl-tRNA(Ile) <-> L-isoleucine zwitterion + ATP + tRNA(Ile) in the intracellular. L-Isoleucine:tRNA(Ile) ligase (AMP-forming) (EC 6.1.1.5), encoded by DIP1589.
- H(+) + diphosphate(3-) + AMP + L-histidyl-tRNA(His) <-> L-histidine zwitterion + ATP + tRNA(His) in the intracellular. L-Histidine:tRNA(His) ligase (AMP-forming) (EC 6.1.1.21), encoded by DIP1360.
- H(+) + diphosphate(3-) + AMP + L-phenylalanyl-tRNA(Phe) <-> ATP + tRNA(Phe) + L-phenylalanine in the intracellular. L-Phenylalanine:tRNA(Ala) ligase (AMP-forming) (EC 6.1.1.20), encoded by DIP1165 or DIP1166.
- 2 H(+) + diphosphate(3-) + AMP + Arg-tRNA(Arg) <-> ATP + L-argininium(1+) + tRNA(Arg) in the intracellular. L-Arginine:tRNA(Arg) ligase (AMP-forming) (EC 6.1.1.19), encoded by DIP1034.
- H(+) + diphosphate(3-) + AMP + glycyl-tRNA(Gly) <-> glycine + ATP + tRNA(Gly) in the intracellular. glycine:tRNA(Gly) ligase (AMP-forming) (EC 6.1.1.14), encoded by DIP1708.
- ATP + L-aspartate(1-) + tRNA(Asp) <-> diphosphate(3-) + AMP + L-aspartyl-tRNA(Asn) in the intracellular. L-Aspartate:tRNA(Asp) ligase (AMP-forming) (EC 6.1.1.12, 6.1.1.23), encoded by DIP1353.
- H(+) + diphosphate(3-) + AMP + L-seryl-tRNA(Ser) <-> ATP + L-serine + tRNA(Ser) in the intracellular. L-Serine:tRNA(Ser) ligase (AMP-forming) (EC 6.1.1.11), encoded by DIP2240.
- H(+) + ATP + L-serine + tRNA(Sec) <-> diphosphate(3-) + AMP + L-seryl-tRNA(Sec) in the intracellular. L-serine:tRNASec ligase (AMP-forming) (EC 6.1.1.11), encoded by DIP2240.
- H(+) + diphosphate(3-) + AMP + L-valyl-tRNA(Val) <-> L-valine zwitterion + ATP + tRNA(Val) in the intracellular. L-Valine:tRNAVal ligase (AMP-forming) (EC 6.1.1.9), encoded by DIP1786.
- H(+) + diphosphate(3-) + AMP + Ala-tRNA(Ala) <-> ATP + L-alanine zwitterion + tRNA(Ala) in the intracellular. L-Alanine:tRNA(Ala) ligase (AMP-forming) (EC 6.1.1.7), encoded by DIP1350.
- H(+) + ATP + L-lysinium(1+) + MNXM95609 <-> diphosphate(3-) + AMP + L-lysyl-tRNA(Lys) in the intracellular. L-Lysine:tRNALys ligase (AMP-forming) (EC 6.1.1.6), encoded by DIP1987 or DIP2138.
- H(+) + diphosphate(3-) + AMP + Leu-tRNA(Leu) <-> L-leucine zwitterion + ATP + tRNA(Leu) in the intracellular. L-Leucine:tRNA(Leu) ligase (AMP-forming) (EC 6.1.1.4), encoded by DIP2320.
- H(+) + diphosphate(3-) + AMP + L-threonyl-tRNA(Thr) <-> L-threonine zwitterion + ATP + tRNA(Thr) in the intracellular. L-Threonine:tRNA(Thr) ligase (AMP-forming) (EC 6.1.1.3), encoded by DIP1388.
- H(+) + diphosphate(3-) + AMP + L-tryptophyl-tRNA(Trp) <-> ATP + tRNA(Trp) + L-tryptophan zwitterion in the intracellular. L-Tryptophan -tRNA(Trp) ligase (AMP-forming) (EC 6.1.1.2), encoded by DIP0635.
- H(+) + diphosphate(3-) + AMP + L-tyrosyl-tRNA(Tyr) <-> ATP + L-tyrosine zwitterion + tRNA(Tyr) in the intracellular. L-Tyrosine:tRNA(Tyr) ligase (AMP-forming) (EC 6.1.1.1), encoded by DIP1176.
- H(+) + diphosphate(3-) + AMP + L-prolyl-tRNA(Pro) <-> L-proline + ATP + tRNA(Pro) in the intracellular. L-proline:tRNA(Pro) ligase (AMP-forming) (EC 6.1.1.15), encoded by DIP1482.